# Cardiolipin Biosynthesis CL(i-15:0/18:0/i-20:0/i-24:0) (PW242224)

Organism: Homo sapiens
Category: Metabolic

## Description
Cardiolipin (CL) is an important component of the inner mitochondrial membrane where it constitutes about 20% of the total lipid composition. It is essential for the optimal function of numerous enzymes that are involved in mitochondrial energy metabolism (Wikipedia). Cardiolipin biosynthesis occurs mainly in the mitochondria, but there also exists an alternative synthesis route for CDP-diacylglycerol that takes place in the endoplasmic reticulum. This second route may supplement this pathway. All membrane-localized enzymes are coloured dark green in the image. First, dihydroxyacetone phosphate (or glycerone phosphate) from glycolysis is used by the cytosolic enzyme glycerol-3-phosphate dehydrogenase [NAD(+)] to synthesize sn-glycerol 3-phosphate. Second, the mitochondrial outer membrane enzyme glycerol-3-phosphate acyltransferase esterifies an acyl-group to the sn-1 position of sn-glycerol 3-phosphate to form 1-acyl-sn-glycerol 3-phosphate (lysophosphatidic acid or LPA). Third, the enzyme 1-acyl-sn-glycerol-3-phosphate acyltransferase converts LPA into phosphatidic acid (PA or 1,2-diacyl-sn-glycerol 3-phosphate) by esterifying an acyl-group to the sn-2 position of the glycerol backbone. PA is then transferred to the inner mitochondrial membrane to continue cardiolipin synthesis. Fourth, magnesium-dependent phosphatidate cytidylyltransferase catalyzes the conversion of PA into CDP-diacylglycerol. Fifth, CDP-diacylglycerol--glycerol-3-phosphate 3-phosphatidyltransferase synthesizes phosphatidylglycerophosphate (PGP). Sixth, phosphatidylglycerophosphatase and protein-tyrosine phosphatase dephosphorylates PGP to form phosphatidylglycerol (PG). Last, cardiolipin synthase catalyzes the synthesis of cardiolipin by transferring a phosphatidyl group from a second CDP-diacylglycerol to PG. It requires a divalent metal cation cofactor.

## Reactions among these elements
1. Dihydroxyacetone phosphate + NADH => Glycerol 3-phosphate + NAD; enzyme: Glycerol-3-phosphate dehydrogenase [NAD(+)], cytoplasmic (GPD1)
2. Isopentadecanoyl-CoA + Glycerol 3-phosphate => Coenzyme A + LysoPA(i-15:0/0:0); enzyme: Glycerol-3-phosphate acyltransferase

## Proteins
Glycerol-3-phosphate dehydrogenase [NAD(+)], cytoplasmic (GPD1, P21695); 1-Acyl-sn-glycerol-3-phosphate acyltransferase epsilon (AGPAT5, Q9NUQ2); Phosphatidate cytidylyltransferase 2 (CDS2, O95674); CDP-diacylglycerol--glycerol-3-phosphate 3-phosphatidyltransferase, mitochondrial (PGS1, Q32NB8); Phosphatidylglycerophosphatase and protein-tyrosine phosphatase 1 (PTPMT1, Q8WUK0); Cardiolipin synthase (CRLS1, Q9UJA2); Glycerol-3-phosphate acyltransferase

## Genes in the diagram
GPAM

## Metabolites
CDP-DG(i-20:0/i-24:0); Coenzyme A; Cytidine monophosphate; Cytidine triphosphate; Dihydroxyacetone phosphate; Glycerol 3-phosphate; Hydrogen Ion; Isopentadecanoyl-CoA; LysoPA(i-15:0/0:0); NAD; NADH; PA(i-15:0/18:0); PG(16:0/16:0); Phosphate; Pyrophosphate; Stearoyl-CoA; Water

## References
PMID 16678169, PMID 21173190, PMID 22409430, PMID 16460752